One subsystem of m9-EX_glc__D_e:10.0-EX_thr__L_e:6.67Context_Model (extrevaro/e-merlin), a genome-scale metabolic model of Escherichia coli str. K-12 substr. MG1655: 20 reactions and 15 genes.
The model file names no subsystems; reactions are grouped by the subsystem or pathway that their identifiers have in BiGG, VMH, KEGG or MetaCyc, so a group may be only a fragment of its pathway.

- N-Acetyl-D-glucosamine + ATP C10H12N5O13P3 => N-Acetyl-D-glucosamine 6-phosphate + ADP C10H12N5O10P2 + H+ in the cytosol. N-acetylglucosamine kinase (EC 2.7.1.59), encoded by nagK [b1119].
- N-Acetyl-D-glucosamine(anhydrous)N-Acetylmuramyl-tetrapeptide + H2O => L-alanine-D-glutamate-meso-2,6-diaminoheptanedioate-D-alanine + N-Acetyl-D-glucosamine(anhydrous)N-Acetylmuramic acid in the cytosol. N-Acetyl-D-glucosamine(anhydrous)N-Acetylmuramyl-tetrapeptide amidase, encoded by ampD [b0110].
- L-alanine-D-glutamate-meso-2,6-diaminoheptanedioate-D-alanine + H2O => L-alanine-D-glutamate-meso-2,6-diaminoheptanedioate + D-Alanine in the cytosol. Tetrapeptide L,D-carboxypeptidase, encoded by ldcA [b1192].
- L-alanine-D-glutamate-meso-2,6-diaminoheptanedioate + H2O => Meso-2,6-Diaminoheptanedioate + L-alanine-D-glutamate in the cytosol. L-alanyl-gamma-D-glutamyl-meso-diaminopimelate hydrolase, encoded by mpaA [b1326].
- L-alanine-D-glutamate <=> L-alanine-L-glutamate in the cytosol. L-alanyl-gamma-glutamate epimerase (EC 5.1.1.20), encoded by ycjG [b1325].
- N-Acetyl-D-glucosamine(anhydrous)N-Acetylmuramyl-tetrapeptide + H2O => D-Alanine + N-Acetyl-D-glucosamine(anhydrous)N-Acetylmuramyl-tripeptide in the cytosol. N-Acetyl-D-glucosamine(anhydrous)N-Acetylmuramyl-tetrapeptide L,D-carboxypeptidase, encoded by ldcA [b1192].
- N-Acetyl-D-glucosamine(anhydrous)N-Acetylmuramyl-tripeptide + H2O => L-alanine-D-glutamate-meso-2,6-diaminoheptanedioate + N-Acetyl-D-glucosamine(anhydrous)N-Acetylmuramic acid in the cytosol. N-Acetyl-D-glucosamine(anhydrous)N-Acetylmuramyl-tripeptide amidase, encoded by ampD [b0110].
- 1,6-anhydrous-N-Acetylmuramyl-tetrapeptide + H2O => L-alanine-D-glutamate-meso-2,6-diaminoheptanedioate-D-alanine + 1,6-anhydrous-N-Acetylmuramate in the cytosol. Anhydrous-N-Acetylmuramyl-tetrapeptide amidase, encoded by ampD [b0110].
- 1,6-anhydrous-N-Acetylmuramate + ATP C10H12N5O13P3 + H2O => N-acetylmuramate 6-phosphate + ADP C10H12N5O10P2 + H+ in the cytosol. 1,6-anhydrous-N-Acetylmuramate kinase, encoded by anmK [b1640].
- 1,6-anhydrous-N-Acetylmuramyl-tetrapeptide + H2O => D-Alanine + 1,6-anhydrous-N-Acetylmuramyl-tripeptide in the cytosol. Anhydrous-N-Acetylmuramyl-tetrapeptide L,D-carboxypeptidase, encoded by ldcA [b1192].
- 1,6-anhydrous-N-Acetylmuramyl-tripeptide + H2O => L-alanine-D-glutamate-meso-2,6-diaminoheptanedioate + 1,6-anhydrous-N-Acetylmuramate in the cytosol. Anhydrous-N-Acetylmuramyl-tripeptide amidase, encoded by ampD [b0110].
- H2O + Two disacharide linked murein units, tripeptide crosslinked tetrapeptide (A2pm->D-ala) (middle of chain) => Two linked disacharide tetrapeptide and tripeptide murein units (uncrosslinked, middle of chain) in the periplasm. Murein D,D-endopeptidase (murein3px4p) (periplasm), encoded by pbpG [b2134] or mepA [b2328] or dacB [b3182].
- Two linked disacharide tetrapeptide and tripeptide murein units (uncrosslinked, middle of chain) => N-Acetyl-D-glucosamine(anhydrous)N-Acetylmuramyl-tripeptide + N-Acetyl-D-glucosamine(anhydrous)N-Acetylmuramyl-tetrapeptide in the periplasm. Murein lytic transglycosylase (murein4p3p) (periplasm), encoded by emtA [b1193] or mltF [b2558] or mltB [b2701] or mltA [b2813] or mltC [b2963] or slt [b4392].
- H2O + Two disacharide linked murein units, pentapeptide crosslinked tetrapeptide (A2pm->D-ala) (middle of chain) => Two linked disacharide pentapeptide and tetrapeptide murein units (uncrosslinked, middle of chain) in the periplasm. Murein D,D-endopeptidase (murein5px4p) (periplasm), encoded by pbpG [b2134] or mepA [b2328] or dacB [b3182].
- H2O + Three disacharide linked murein units (tetrapeptide crosslinked tetrapeptide (A2pm->D-ala) & tetrapeptide corsslinked tetrapeptide (A2pm->D-ala)) (middle of chain) => Three disacharide linked murein units (tetrapeptide crosslinked tetrapeptide (A2pm->D-ala), one uncrosslinked tetrapaptide) (middle of chain) in the periplasm. Murein D,D-endopeptidase (murein4px4px4p) (periplasm), encoded by pbpG [b2134] or mepA [b2328] or dacB [b3182].
- Three disacharide linked murein units (tetrapeptide crosslinked tetrapeptide (A2pm->D-ala), one uncrosslinked tetrapaptide) (middle of chain) => N-Acetyl-D-glucosamine(anhydrous)N-Acetylmuramyl-tetrapeptide + Two disacharide linked murein units, tetrapeptide corsslinked tetrapeptide (A2pm->D-ala) (middle of chain) in the periplasm. Murein lytic transglycosylase (murein4px4p4p) (periplasm), encoded by emtA [b1193] or mltF [b2558] or mltB [b2701] or mltA [b2813] or mltC [b2963] or slt [b4392].
- H2O + Two disacharide linked murein units, tetrapeptide corsslinked tetrapeptide (A2pm->D-ala) (middle of chain) => Two linked disacharide tetrapeptide murein units (uncrosslinked, middle of chain) in the periplasm. Murein D,D-endopeptidase (murein4px4p) (periplasm), encoded by pbpG [b2134] or mepA [b2328] or dacB [b3182].
- Two linked disacharide tetrapeptide murein units (uncrosslinked, middle of chain) => 2 N-Acetyl-D-glucosamine(anhydrous)N-Acetylmuramyl-tetrapeptide in the periplasm. Murein lytic transglycosylase (murein4p4p) (periplasm), encoded by emtA [b1193] or mltF [b2558] or mltB [b2701] or mltA [b2813] or mltC [b2963] or slt [b4392].
- Two linked disacharide tripeptide murein units (uncrosslinked, middle of chain) => 2 N-Acetyl-D-glucosamine(anhydrous)N-Acetylmuramyl-tripeptide in the periplasm. Murein lytic transglycosylase (murein3p3p) (periplasm), encoded by emtA [b1193] or mltF [b2558] or mltB [b2701] or mltA [b2813] or mltC [b2963] or slt [b4392].
- H2O + UDP-N-acetylmuramoyl-L-alanyl-D-gamma-glutamyl-meso-2,6-diaminopimelate-D-alanine => D-Alanine + UDP-N-acetylmuramoyl-L-alanyl-D-gamma-glutamyl-meso-2,6-diaminopimelate in the cytosol. UDP-N-acetylmuramoyl-L-alanyl-D-gamma-glutamyl-meso-2,6-diaminopimelate-D-alanine L,D-carboxypeptidase, encoded by ldcA [b1192].

Genes: nagK, ldcA, ycjG, ampD, anmK, mpaA, pbpG, mepA, dacB, emtA, mltF, mltB, mltA, mltC, slt

Subsystem: Murein Recycling